AGORA2 Staphylococcus aureus subsp aureus CIG1165: Pentose phosphate pathway
Organism: Staphylococcus aureus subsp aureus CIG1165
20 reactions and 19 genes.

1. Deoxyribokinase, EC 2.7.1.15
   ATP + 2-deoxy-D-ribose => 2-deoxy-D-ribose 5-phosphate(2-) + ADP + H+  (cytosol)
   Genes: DH41_RS08385

2. 2-Deoxy-D-ribose-5-phosphate acetaldehyde-lyase, EC 4.1.2.4
   2-deoxy-D-ribose 5-phosphate(2-) <=> Acetaldehyde + Glyceraldehyde 3-phosphate  (cytosol)
   Genes: DH41_RS17400 or DH41_RS07765

3. Transaldolase, EC 2.2.1.2
   Glyceraldehyde 3-phosphate + Sedoheptulose 7-phosphate <=> D-Erythrose 4-phosphate + D-Fructose 6-phosphate  (cytosol)
   Genes: 931434.3.2311_41.peg

4. Sedoheptulose 1,7-bisphosphate D-glyceraldehyde-3-phosphate-lyase, EC 4.1.2.13
   Sedoheptulose 1,7-bisphosphate <=> Dihydroxyacetone phosphate + D-Erythrose 4-phosphate  (cytosol)
   Genes: DH41_RS17345 or DH41_RS06625

5. Transketolase, EC 2.2.1.1
   D-Erythrose 4-phosphate + D-xylulose 5-phosphate(2-) <=> D-Fructose 6-phosphate + Glyceraldehyde 3-phosphate  (cytosol)
   Genes: 931434.3.1809_42.peg

6. Transketolase, EC 2.2.1.1
   alpha-D-Ribose 5-phosphate + D-xylulose 5-phosphate(2-) <=> Glyceraldehyde 3-phosphate + Sedoheptulose 7-phosphate  (cytosol)
   Genes: 931434.3.1809_42.peg

7. ATPSedoheptulose 7-phosphate 1-phosphotransferase, EC 2.7.1.11
   ATP + Sedoheptulose 7-phosphate => ADP + H+ + Sedoheptulose 1,7-bisphosphate  (cytosol)
   Genes: DH41_RS15370

8. 2-Deoxy-D-Ribose 1-Phosphate 1, 5-Phosphomutase Ec:5.4.2.7
   2-Deoxy-D-ribose 1-phosphate <=> 2-deoxy-D-ribose 5-phosphate(2-)  (cytosol)
   Genes: DH41_RS07770

9. glucose 6-phosphate dehydrogenase
   D-Glucose 6-phosphate + NADP+ => 6-phospho-D-glucono-1,5-lactone + H+ + NADPH  (cytosol)
   Genes: DH41_RS14415

10. 6-Phosphogluconolactonase, EC 3.1.1.31
   6-phospho-D-glucono-1,5-lactone + H2O => 6-Phospho-D-gluconate + H+  (cytosol)
   Genes: 931434.3.2492_32.peg

11. Phosphogluconate Dehydrogenase, EC 1.1.1.351, 1.1.1.44
   6-Phospho-D-gluconate + NADP+ => CO2 + NADPH + D-ribulose 5-phosphate(2-)  (cytosol)
   Genes: 931434.3.2043_18.peg

12. Ribulose 5-Phosphate 3-Epimerase, EC 5.1.3.1
   D-ribulose 5-phosphate(2-) <=> D-xylulose 5-phosphate(2-)  (cytosol)
   Genes: DH41_RS12735

13. Ribose-5-Phosphate Isomerase, EC 5.3.1.6
   alpha-D-Ribose 5-phosphate <=> D-ribulose 5-phosphate(2-)  (cytosol)
   Genes: DH41_RS05315

14. gluconokinase, EC 2.7.1.12
   ATP + D-gluconate => 6-Phospho-D-gluconate + ADP + H+  (cytosol)
   Genes: DH41_RS06125

15. Phosphopentomutase, EC 5.4.2.-, 5.4.2.2, 5.4.2.7
   alpha-D-Ribose 1-phosphate <=> alpha-D-Ribose 5-phosphate  (cytosol)
   Genes: DH41_RS07770

16. Phosphoribosylpyrophosphate Synthetase, EC 2.7.6.1
   ATP + alpha-D-Ribose 5-phosphate <=> AMP + H+ + 5-Phospho-alpha-D-ribose 1-diphosphate  (cytosol)
   Genes: DH41_RS16415

17. Ribokinase, EC 2.7.1.15
   ATP + D-ribose => ADP + H+ + alpha-D-Ribose 5-phosphate  (cytosol)
   Genes: DH41_RS08385

18. D-Ribulokinase, EC 2.7.1.47
   ATP + D-ribulose => ADP + H+ + D-ribulose 5-phosphate(2-)  (cytosol)
   Genes: DH41_RS09485

19. L-ribulokinase (L-ribulose), EC 2.7.1.16
   ATP + L-Ribulose => ADP + H+ + L-Ribulose 5-phosphate  (cytosol)
   Genes: DH41_RS09485

20. Xylitol Dehydrogenase (D-Xyulose-Forming), EC 1.1.1.9
   NAD+ + xylitol <=> H+ + NADH + D-xylulose  (cytosol)
   Genes: DH41_RS08305 or DH41_RS08325